Glycolysis/gluconeogenesis in Eubacterium siraeum 70/3
Subsystem of AGORA 1.03 Eubacterium siraeum 70/3, a genome-scale metabolic model of Eubacterium siraeum 70/3. It holds 26 reactions and 23 genes.

reaction | equation | compartment | EC | gene rule | PMID
ACS: Acetyl Coenzyme A Synthetase | acetate + ATP + CoA → Acetyl-CoA + AMP + Diphosphate | cytosol | 6.2.1.1 | 657319.3.peg.1940 | -
PDHbr: pyruvate dehydrogenase (dihydrolipoamide) reversible | S-Acetyldihydrolipoamide + CoA ⇌ Acetyl-CoA + dihydrolipoamide | cytosol | 2.3.1.12, 2.3.1.168 | - | -
PDHc: pyruvate dehydrogenase (dihydrolipoamide dehydrogenase) | dihydrolipoamide + NAD+ → H+ + lipoamide + NADH | cytosol | - | - | -
PDHa: pyruvate dehydrogenase (lipoamide) | H+ + lipoamide + pyruvate → S-Acetyldihydrolipoamide + CO2 | cytosol | 1.2.4.1 | - | -
ALCD2x: alcohol dehydrogenase (ethanol) | ethanol + NAD+ ⇌ acetaldehyde + H+ + NADH | cytosol | 1.1.1.1, 1.1.1.71 | 657319.3.peg.156 or 657319.3.peg.219 or 657319.3.peg.389 | -
ENO: Enolase | D-Glycerate 2-phosphate ⇌ H2O + Phosphoenolpyruvate | cytosol | 4.2.1.11 | - | -
PYK: Pyruvate Kinase | ADP + H+ + Phosphoenolpyruvate → ATP + pyruvate | cytosol | 2.7.1.40 | 657319.3.peg.362 | -
LDH_L: L-Lactate Dehydrogenase | (S)-lactate + NAD+ ⇌ H+ + NADH + pyruvate | cytosol | 1.1.1.27 | - | -
PPDK: Pyruvate,phosphate dikinase. | ATP + phosphate + pyruvate → AMP + H+ + Phosphoenolpyruvate + Diphosphate | cytosol | 2.7.9.1 | 657319.3.peg.2655 | -
FRUK: fructose-1-phosphate kinase | ATP + D-Fructose 1-phosphate → ADP + D-Fructose 1,6-bisphosphate + H+ | cytosol | 2.7.1.56 | 657319.3.peg.332 | -
FBA: Fructose-Bisphosphate Aldolase | D-Fructose 1,6-bisphosphate ⇌ Dihydroxyacetone phosphate + Glyceraldehyde 3-phosphate | cytosol | 4.1.2.13 | 657319.3.peg.1488 | -
TPI: Triose-Phosphate Isomerase | Dihydroxyacetone phosphate ⇌ Glyceraldehyde 3-phosphate | cytosol | 5.3.1.1 | 657319.3.peg.2631 | -
GAPD: Glyceraldehyde-3-Phosphate Dehydrogenase | Glyceraldehyde 3-phosphate + NAD+ + phosphate ⇌ 3-Phospho-D-glyceroyl phosphate + H+ + NADH | cytosol | 1.2.1.12, 1.2.1.59 | 657319.3.peg.1517 | -
ACYP: Acylphosphatase | 3-Phospho-D-glyceroyl phosphate + H2O → 3-Phospho-D-glycerate + H+ + phosphate | cytosol | 3.6.1.7 | 657319.3.peg.2167 | -
PGK: Phosphoglycerate Kinase | 3-Phospho-D-glycerate + ATP ⇌ 3-Phospho-D-glyceroyl phosphate + ADP | cytosol | 2.7.2.3 | 657319.3.peg.2630 | -
PGM: Phosphoglycerate Mutase | D-Glycerate 2-phosphate ⇌ 3-Phospho-D-glycerate | cytosol | 5.4.2.1, 5.4.2.11, 5.4.2.12 | 657319.3.peg.2632 | -
GALM1r: aldose 1-epimerase (glucose), reversible | beta D-glucose ⇌ D-glucose | cytosol | - | 657319.3.peg.1586 | -
HEX1: Hexokinase (D-Glucose:ATP) | ATP + D-glucose → ADP + D-Glucose 6-phosphate + H+ | cytosol | 2.7.1.1, 2.7.1.2 | 657319.3.peg.1667 or 657319.3.peg.2228 | -
G6PI: alpha-D-Glucose 6-phosphate ketol-isomerase | D-Glucose 6-phosphate ⇌ beta-D-glucose 6-phosphate | cytosol | 5.1.3.15, 5.3.1.9 | 657319.3.peg.1007 | -
G6PI3: beta-D-Glucose 6-phosphate ketol-isomerase | beta-D-glucose 6-phosphate ⇌ D-Fructose 6-phosphate | cytosol | 5.3.1.9 | 657319.3.peg.1007 | -
PFK: Phosphofructokinase | ATP + D-Fructose 6-phosphate → ADP + D-Fructose 1,6-bisphosphate + H+ | cytosol | 2.7.1.11 | 657319.3.peg.1721 or 657319.3.peg.2223 or 657319.3.peg.397 | -
PGI: Glucose-6-Phosphate Isomerase | D-Glucose 6-phosphate ⇌ D-Fructose 6-phosphate | cytosol | 5.3.1.9 | 657319.3.peg.1007 | -
GLGC: glucose-1-phosphate adenylyltransferase | ATP + D-Glucose 1-phosphate + H+ → ADP alpha-D-glucoside(2-) + Diphosphate | cytosol | 2.7.7.27 | 657319.3.peg.730 and 657319.3.peg.731 | -
HEXb: ATPD-glucose 6-phosphotransferase | ATP + beta D-glucose → ADP + beta-D-glucose 6-phosphate + H+ | cytosol | - | 657319.3.peg.1667 or 657319.3.peg.2228 | -
PEPCK: Phosphoenolpyruvate Carboxykinase (GTP) | GTP + Oxaloacetate → CO2 + GDP + Phosphoenolpyruvate | cytosol | - | 657319.3.peg.2125 | -
PFK_2: Phosphofructokinase | ATP + D-Tagatose 6-phosphate → ADP + H+ + D-Tagatose 1,6-biphosphate | cytosol | 2.7.1.11, 2.7.1.144, 2.7.1.56 | 657319.3.peg.1721 or 657319.3.peg.2223 or 657319.3.peg.332 or 657319.3.peg.397 | -

Genes: 657319.3.peg.1940, 657319.3.peg.2167, 657319.3.peg.156, 657319.3.peg.219, 657319.3.peg.389, 657319.3.peg.1488, 657319.3.peg.332, 657319.3.peg.1007, 657319.3.peg.1586, 657319.3.peg.1517, 657319.3.peg.730, 657319.3.peg.731, 657319.3.peg.1667, 657319.3.peg.2228, 657319.3.peg.2125, 657319.3.peg.1721, 657319.3.peg.2223, 657319.3.peg.397, 657319.3.peg.2630, 657319.3.peg.2632, 657319.3.peg.2655, 657319.3.peg.362, 657319.3.peg.2631